Riboflavin metabolism in Romboutsia maritimum
Subsystem of 2020948.0 (lanl/friendlyNets), a genome-scale metabolic model of Romboutsia maritimum. It holds 9 reactions and 5 genes.
The model file names no subsystems; reactions are grouped by the subsystem or pathway that their identifiers have in BiGG, VMH, KEGG or MetaCyc, so a group may be only a fragment of its pathway.

reaction | equation | compartment | EC | gene rule | PMID
D-ribulose 5-phosphate formate-lyase (L-3,4-dihydroxybutan-2-one 4-phosphate-forming) | D-Ribulose5-phosphate => Formate + 3-4-dihydroxy-2-butanone4-phosphate + H+ | cytosol | 4.1.99.12 | WP_095406220.1 | -
5-amino-6-(D-ribitylamino)uracil butanedionetransferase | 4--1-D-Ribitylamino-5-aminouracil + 3-4-dihydroxy-2-butanone4-phosphate => 6-7-Dimethyl-8--1-D-ribityllumazine + 2 H2O + Phosphate + H+ | cytosol | 2.5.1.78 | WP_274541557.1 | -
6,7-Dimethyl-8-(1-D-ribityl)lumazine:6,7-dimethyl-8-(1-D-ribityl)lumazine 2,3-butanediyltransferase | H+ + 2 6-7-Dimethyl-8--1-D-ribityllumazine => Riboflavin + 4--1-D-Ribitylamino-5-aminouracil | cytosol | 2.5.1.9 | WP_095406221.1 | -
ATP:riboflavin 5'-phosphotransferase | Riboflavin + ATP => FMN + ADP + H+ | cytosol | 2.7.1.26 | WP_095404897.1 | -
ATP:FMN adenylyltransferase | ATP + FMN => FAD + PPi | cytosol | 2.7.7.2 | WP_095404897.1 | -
GTP 7,8-8,9-dihydrolase (diphosphate-forming) | GTP + 3 H2O => 2,5-Diamino-6-(5'-phosphoribosylamino)-4-pyrimidineone + PPi + Formate + 3 H+ | cytosol | 3.5.4.25 | WP_095406220.1 | -
2,5-Diamino-6-hydroxy-4-(5-phosphoribosylamino)-pyrimidine 2-aminohydrolase | H2O + H+ + 2,5-Diamino-6-(5'-phosphoribosylamino)-4-pyrimidineone => 5-Amino-6--5-phosphoribosylaminouracil + NH3 | cytosol | 3.5.4.26 | WP_243444962.1 | -
5-amino-6-(5-phosphoribitylamino)uracil:NADP+ 1'-oxidoreductase | 5-Amino-6--5-phosphoribitylaminouracil + NADP <=> NADPH + H+ + 5-Amino-6--5-phosphoribosylaminouracil | cytosol | 1.1.1.193 | WP_243444962.1 | -
2,5-diamino-6-ribitylamino-4(3H)-pyrimidinone 5'-phosphate deaminase | 2,5-diamino-6-ribitylamino-4(3H)-pyrimidinone 5'-phosphate + H2O + H+ => NH3 + 5-Amino-6--5-phosphoribitylaminouracil | cytosol | 3.5.4.- | WP_243444962.1 | -

Genes: WP_095406220.1, WP_095404897.1, WP_274541557.1, WP_095406221.1, WP_243444962.1